Organism: Bos taurus
Category: Metabolic
Propagated by homology from PW039846

## Summary
A triglyceride (TG, triacylglycerol, TAG, or triacylglyceride) is an ester derived from glycerol and three fatty acids. Triglycerides are the main constituents of body fat in humans and other animals, as well as vegetable fat. They are also present in the blood to enable the bidirectional transference of adipose fat and blood glucose from the liver, and are a major component of human skin oils. (Wikipedia) De novo biosynthesis of triglycerides is also known as the phosphatidic acid pathway, and it is mainly associated with the liver and adipose tissue. All membrane-localized enzymes are coloured dark green in the image. First, dihydroxyacetone phosphate (or glycerone phosphate) from glycolysis is used by the cytosolic enzyme glycerol-3-phosphate dehydrogenase [NAD(+)] to synthesize sn-glycerol 3-phosphate. Second, the mitochondrial outer membrane enzyme glycerol-3-phosphate acyltransferase esterifies an acyl-group to the sn-1 position of sn-glycerol 3-phosphate to form 1-acyl-sn-glycerol 3-phosphate (lysophosphatidic acid or LPA). The next three steps are localized to the endoplasmic reticulum membrane. The enzyme 1-acyl-sn-glycerol-3-phosphate acyltransferase converts LPA into phosphatidic acid (1,2-diacyl-sn-glycerol 3-phosphate) by esterifying an acyl-group to the sn-2 position of the glycerol backbone. Next, magnesium-dependent phosphatidate phosphatase catalyzes the conversion of phosphatidic acid into diacylglycerol. Last, the enzyme diacylglycerol O-acyltransferase synthesizes triacylglycerol from diacylglycerol and a fatty acyl-CoA.

## Reactions among these elements
1. Dihydroxyacetone phosphate + NADH => Glycerol 3-phosphate + NAD; catalyst: Glycerol-3-phosphate dehydrogenase [NAD(+)], cytoplasmic (GPD1)
2. Anteisopentacosanoyl-CoA + Glycerol 3-phosphate => Coenzyme A + LysoPA(a-25:0/0:0); catalyst: Glycerol-3-phosphate acyltransferase (GNPAT)
3. LysoPA(a-25:0/0:0) + Stearoyl-CoA => Coenzyme A + PA(a-25:0/18:0); catalyst: 1-Acyl-sn-glycerol-3-phosphate acyltransferase (AGPAT1)
4. PA(a-25:0/18:0) + Water => DG(a-25:0/18:0/0:0) + Phosphate; catalyst: Phosphatidate phosphatase
5. DG(a-25:0/18:0/0:0) + Pentadecanoyl-CoA => TG(a-25:0/18:0/15:0) + Coenzyme A; catalyst: Diacylglycerol O-acyltransferase

## Proteins
Glycerol-3-phosphate dehydrogenase [NAD(+)], cytoplasmic (GPD1, Q5EA88)

## Metabolites
Anteisopentacosanoyl-CoA; Coenzyme A; DG(a-25:0/18:0/0:0); Dihydroxyacetone phosphate; Glycerol 3-phosphate; Hydrogen Ion; LysoPA(a-25:0/0:0); NAD; NADH; PA(a-25:0/18:0); Pentadecanoyl-CoA; Phosphate; Stearoyl-CoA; TG(a-25:0/18:0/15:0); Water

Pathway: De Novo Triacylglycerol Biosynthesis TG(a-25:0/18:0/15:0) (PW164774)